One subsystem of AGORA2 Clostridium sp ATCC 29733, a genome-scale metabolic model of Clostridium sp ATCC 29733, version 2.01: 98 reactions and 52 genes.

- 1,2-Diacyl-sn-glycerol (dioctadecanoyl, n-C18:0) [extracellular space] -> 1,2-Diacyl-sn-glycerol (dioctadecanoyl, n-C18:0) [cytosol]. 1,2 diacylglycerol transport (extracellular to cytoplasm, n-C18:0), no gene assigned.
- Acetaldehyde [extracellular space] <-> Acetaldehyde [cytosol]. Acetaldehyde Reversible Transport, no gene assigned. MetaNetX MNXR95212.
- N-acetyl-D-glucosamine [extracellular space] + Phosphoenolpyruvate [cytosol] -> N-acetyl-D-glucosamine 6-phosphate(2-) [cytosol] + Pyruvate [cytosol]. N-Acetyl-D-glucosamine transport via PEP:Pyr PTS (EC 2.7.1.69), encoded by HMPREF0262_RS13585. MetaNetX MNXR81468.
- D-Alanyl-D-alanine [extracellular space] + ATP [cytosol] + H2O [cytosol] -> ADP [cytosol] + D-Alanyl-D-alanine [cytosol] + H+ [cytosol] + phosphate [cytosol]. D-alanyl-D-alanine (DalaDala) transport via ABC system, encoded by HMPREF0262_RS06835.
- L-alanyl-L-aspartate [extracellular space] + ATP [cytosol] + H2O [cytosol] -> ADP [cytosol] + L-alanyl-L-aspartate [cytosol] + H+ [cytosol] + phosphate [cytosol]. L-alanyl-L-aspartate transport via ABC system, encoded by HMPREF0262_RS02245. MetaNetX MNXR66728.
- L-alanyl-L-glutamine [extracellular space] + ATP [cytosol] + H2O [cytosol] -> ADP [cytosol] + L-alanyl-L-glutamine [cytosol] + H+ [cytosol] + phosphate [cytosol]. L-alanyl-L-glutamine transport via ABC system, encoded by HMPREF0262_RS02245. MetaNetX MNXR66733.
- L-alanyl-L-glutamate [extracellular space] + ATP [cytosol] + H2O [cytosol] -> ADP [cytosol] + L-alanyl-L-glutamate [cytosol] + H+ [cytosol] + phosphate [cytosol]. L-alanyl-L-glutamate transport via ABC system, encoded by HMPREF0262_RS02245. MetaNetX MNXR27782.
- L-alanylglycine [extracellular space] + ATP [cytosol] + H2O [cytosol] -> ADP [cytosol] + L-alanylglycine [cytosol] + H+ [cytosol] + phosphate [cytosol]. L-alanylglycine transport via ABC system, encoded by HMPREF0262_RS02245. MetaNetX MNXR66734.
- L-alanyl-L-histidine [extracellular space] + ATP [cytosol] + H2O [cytosol] -> ADP [cytosol] + L-alanyl-L-histidine [cytosol] + H+ [cytosol] + phosphate [cytosol]. L-alanyl-L-histidine transport via ABC system, encoded by HMPREF0262_RS02245. MetaNetX MNXR66735.
- L-alanyl-L-leucine [extracellular space] + ATP [cytosol] + H2O [cytosol] -> ADP [cytosol] + L-alanyl-L-leucine [cytosol] + H+ [cytosol] + phosphate [cytosol]. L-alanyl-L-leucine transport via ABC system, encoded by HMPREF0262_RS02245. MetaNetX MNXR66736.
- L-alanyl-L-threonine [extracellular space] + ATP [cytosol] + H2O [cytosol] -> ADP [cytosol] + L-alanyl-L-threonine [cytosol] + H+ [cytosol] + phosphate [cytosol]. L-alanyl-L-threonine transport via ABC system, encoded by HMPREF0262_RS02245. MetaNetX MNXR79909.
- L-alanine [extracellular space] + H+ [extracellular space] -> L-alanine [cytosol] + H+ [cytosol]. L-alanine transport in via proton symport, encoded by HMPREF0262_RS10915.
- L-alanine [extracellular space] + Sodium [extracellular space] <-> L-alanine [cytosol] + Sodium [cytosol]. Alanine-Sodium symporter, encoded by HMPREF0262_RS10915. MetaNetX MNXR637.
- S-Adenosyl-L-methionine [extracellular space] + H+ [extracellular space] -> S-Adenosyl-L-methionine [cytosol] + H+ [cytosol]. S-adenosyl-L-methionine transport in via proton symport, no gene assigned. MetaNetX MNXR703.
- Arbutin [extracellular space] + Phosphoenolpyruvate [cytosol] -> Arbutin 6-phosphate [cytosol] + Pyruvate [cytosol]. arbutin transport via PEP:Pyr PTS, encoded by HMPREF0262_RS13585. MetaNetX MNXR27756.
- L-arginine [extracellular space] + H+ [extracellular space] -> L-arginine [cytosol] + H+ [cytosol]. L arginine transport in via proton symport, no gene assigned. MetaNetX MNXR786.
- L-aspartate [extracellular space] + H+ [extracellular space] <-> L-aspartate [cytosol] + H+ [cytosol]. L-aspartate reversible transport via proton symport, no gene assigned. MetaNetX MNXR873.
- ATP [cytosol] + Biotin [extracellular space] + H2O [cytosol] -> ADP [cytosol] + Biotin [cytosol] + H+ [cytosol] + phosphate [cytosol]. Biotin transport via ABC system, encoded by HMPREF0262_RS01070. MetaNetX MNXR27598.
- calcium(2+) [extracellular space] + H+ [cytosol] -> calcium(2+) [cytosol] + H+ [extracellular space]. Calcium transport via proton antiport, irreversible, no gene assigned. MetaNetX MNXR1036.
- ATP [cytosol] + Cadmium [cytosol] + H2O [cytosol] -> ADP [cytosol] + Cadmium [extracellular space] + H+ [cytosol] + phosphate [cytosol]. cadmium transport out via ABC system (EC 3.6.3.3, 3.6.3.46), encoded by HMPREF0262_RS09705 or HMPREF0262_RS10315 or HMPREF0262_RS13335. MetaNetX MNXR19981.
- ATP [cytosol] + L-cysteinylglycine [extracellular space] + H2O [cytosol] -> ADP [cytosol] + L-cysteinylglycine [cytosol] + H+ [cytosol] + phosphate [cytosol]. L-cysteinylglycine transport via ABC system, encoded by HMPREF0262_RS02245 or HMPREF0262_RS06835. MetaNetX MNXR1130.
- 2 Chloride [extracellular space] + H+ [cytosol] <-> 2 Chloride [cytosol] + H+ [extracellular space]. Chloride/proton antiport, encoded by HMPREF0262_RS00310.
- CO2 [extracellular space] <-> CO2 [cytosol]. CO2 Transporter via Diffusion, no gene assigned. MetaNetX MNXR96810.
- Co2+ [extracellular space] + H+ [cytosol] <-> Co2+ [cytosol] + H+ [extracellular space]. cobalt transport out via proton antiporter, no gene assigned.
- chromate [cytosol] + H+ [extracellular space] <-> chromate [extracellular space] + H+ [cytosol]. chromate transport out via proton antiport, encoded by HMPREF0262_RS10335 or HMPREF0262_RS10340. MetaNetX MNXR79905.
- D-alanine [extracellular space] + H+ [extracellular space] <-> D-alanine [cytosol] + H+ [cytosol]. D-Alanine Transport via Proton Symport, encoded by HMPREF0262_RS10915. MetaNetX MNXR97135.
- Ethanol [extracellular space] + H+ [extracellular space] <-> Ethanol [cytosol] + H+ [cytosol]. ethanol reversible transport via proton symport, no gene assigned.
- Fe2+ [extracellular space] -> Fe2+ [cytosol]. Transport of Iron (Fe2+), encoded by HMPREF0262_RS13070 or HMPREF0262_RS03600 or HMPREF0262_RS07670. MetaNetX MNXR99505.
- ATP [cytosol] + Fe3+ [extracellular space] + H2O [cytosol] -> ADP [cytosol] + Fe3+ [cytosol] + H+ [cytosol] + phosphate [cytosol]. iron (III) transport via ABC system (EC 3.6.3.30), no gene assigned. MetaNetX MNXR2227.
- Folate [extracellular space] + H+ [extracellular space] <-> Folate [cytosol] + H+ [cytosol]. Folate Transport via Proton Symport, no gene assigned. MetaNetX MNXR99612.
- D-Fructose [extracellular space] + Phosphoenolpyruvate [cytosol] -> D-Fructose 1-phosphate [cytosol] + Pyruvate [cytosol]. D-fructose transport via PEP:Pyr PTS, encoded by HMPREF0262_RS13585 or HMPREF0262_RS13570 or HMPREF0262_RS13570 or HMPREF0262_RS13570. MetaNetX MNXR82881.
- galactitol [extracellular space] + Phosphoenolpyruvate [cytosol] -> Galactitol 1-phosphate [cytosol] + Pyruvate [cytosol]. Galactitol transport via PEP:Pyr PTS, encoded by HMPREF0262_RS13585. MetaNetX MNXR2532.
- D-Glucosamine [extracellular space] + Phosphoenolpyruvate [cytosol] -> D-Glucosamine 6-phosphate [cytosol] + Pyruvate [cytosol]. D-glucosamine transport via PEP:Pyr PTS, encoded by HMPREF0262_RS13585. MetaNetX MNXR2545.
- D-glucose [extracellular space] + Phosphoenolpyruvate [cytosol] -> D-Glucose 6-phosphate [cytosol] + Pyruvate [cytosol]. D-glucose transport via PEP:Pyr PTS, encoded by HMPREF0262_RS13585 or HMPREF0262_RS13575. MetaNetX MNXR93928.
- L-glutamate [extracellular space] + H+ [extracellular space] <-> L-glutamate [cytosol] + H+ [cytosol]. L-glutamate transport via proton symport, reversible, no gene assigned. MetaNetX MNXR31615.
- ATP [cytosol] + Glycyl-L-asparagine [extracellular space] + H2O [cytosol] -> ADP [cytosol] + Glycyl-L-asparagine [cytosol] + H+ [cytosol] + phosphate [cytosol]. Glycyl-L-asparagine transport via ABC system, encoded by HMPREF0262_RS02245. MetaNetX MNXR66738.
- ATP [cytosol] + Glycyl-L-aspartate [extracellular space] + H2O [cytosol] -> ADP [cytosol] + Glycyl-L-aspartate [cytosol] + H+ [cytosol] + phosphate [cytosol]. Glycyl-L-aspartate transport via ABC system, encoded by HMPREF0262_RS02245. MetaNetX MNXR66732.
- ATP [cytosol] + Glycerol 3-phosphate [extracellular space] + H2O [cytosol] -> ADP [cytosol] + Glycerol 3-phosphate [cytosol] + H+ [cytosol] + phosphate [cytosol]. sn-Glycerol 3-phosphate transport via ABC system (EC 3.6.3.20), encoded by HMPREF0262_RS08125. MetaNetX MNXR2750.
- ATP [cytosol] + Gly-Cys [extracellular space] + H2O [cytosol] -> ADP [cytosol] + Gly-Cys [cytosol] + H+ [cytosol] + phosphate [cytosol]. Gly-Cys ABC transporter, encoded by HMPREF0262_RS02245. MetaNetX MNXR29608.
- ATP [cytosol] + Glycyl-L-glutamine [extracellular space] + H2O [cytosol] -> ADP [cytosol] + Glycyl-L-glutamine [cytosol] + H+ [cytosol] + phosphate [cytosol]. Glycyl-L-glutamine transport via ABC system, encoded by HMPREF0262_RS02245. MetaNetX MNXR66739.
- ATP [cytosol] + Glycyl-L-glutamate [extracellular space] + H2O [cytosol] -> ADP [cytosol] + Glycyl-L-glutamate [cytosol] + H+ [cytosol] + phosphate [cytosol]. Glycyl-L-glutamate transport via ABC system, encoded by HMPREF0262_RS02245. MetaNetX MNXR66729.
- Glycylleucine [extracellular space] + H+ [extracellular space] -> Glycylleucine [cytosol] + H+ [cytosol]. Transport of Glycylleucine by the Apical Pept1 Amino Acid Transporters, encoded by HMPREF0262_RS02245. MetaNetX MNXR100350.
- ATP [cytosol] + Glycyl-L-methionine [extracellular space] + H2O [cytosol] -> ADP [cytosol] + Glycyl-L-methionine [cytosol] + H+ [cytosol] + phosphate [cytosol]. Glycyl-L-methionine transport via ABC system, encoded by HMPREF0262_RS02245. MetaNetX MNXR66730.
- ATP [cytosol] + Glycylphenylalanine [extracellular space] + H2O [cytosol] -> ADP [cytosol] + Glycylphenylalanine [cytosol] + H+ [cytosol] + phosphate [cytosol]. Glycyl-L-phenylalanine transport via ABC system, encoded by HMPREF0262_RS02245. MetaNetX MNXR29610.
- ATP [cytosol] + Glycylproline [extracellular space] + H2O [cytosol] -> ADP [cytosol] + Glycylproline [cytosol] + H+ [cytosol] + phosphate [cytosol]. Glycyl-L-proline transport via ABC system, encoded by HMPREF0262_RS02245. MetaNetX MNXR27780.
- ATP [cytosol] + Glycyl-L-tyrosine [extracellular space] + H2O [cytosol] -> ADP [cytosol] + Glycyl-L-tyrosine [cytosol] + H+ [cytosol] + phosphate [cytosol]. Glycyl-L-tyrosine transport via ABC system, encoded by HMPREF0262_RS02245. MetaNetX MNXR29611.
- Glycine [extracellular space] + Sodium [extracellular space] <-> Glycine [cytosol] + Sodium [cytosol]. glycine reversible transport via sodium symport, encoded by HMPREF0262_RS12400. MetaNetX MNXR2779.
- H2O [extracellular space] <-> H2O [cytosol]. H2O Transport via Diffusion, no gene assigned. MetaNetX MNXR98641.
- ATP [cytosol] + H2O [cytosol] + Protoheme [extracellular space] -> ADP [cytosol] + H+ [cytosol] + Protoheme [cytosol] + phosphate [cytosol]. Heme transport via ABC system (EC 3.6.3.41), no gene assigned. MetaNetX MNXR76153.
- ATP [cytosol] + H2O [cytosol] + Hg2+ [cytosol] -> ADP [cytosol] + H+ [cytosol] + Hg2+ [extracellular space] + phosphate [cytosol]. Mercury (Hg+2) ABC transporter, encoded by HMPREF0262_RS13335 or HMPREF0262_RS09705 or HMPREF0262_RS10315. MetaNetX MNXR2956.
- H+ [extracellular space] + L-histidine [extracellular space] <-> H+ [cytosol] + L-histidine [cytosol]. L-histidine reversible transport via proton symport, no gene assigned. MetaNetX MNXR2972.
- ATP [cytosol] + H2O [cytosol] + L-isoleucine [extracellular space] -> ADP [cytosol] + H+ [cytosol] + L-isoleucine [cytosol] + phosphate [cytosol]. L-isoleucine transport via ABC system, encoded by HMPREF0262_RS10385. MetaNetX MNXR3094.
- H+ [extracellular space] + L-isoleucine [extracellular space] <-> H+ [cytosol] + L-isoleucine [cytosol]. L-isoleucine reversible transport via proton symport, encoded by HMPREF0262_RS02690. MetaNetX MNXR3095.
- ATP [cytosol] + H2O [cytosol] + L-leucine [extracellular space] -> ADP [cytosol] + H+ [cytosol] + L-leucine [cytosol] + phosphate [cytosol]. L-leucine transport via ABC system, encoded by HMPREF0262_RS10385. MetaNetX MNXR3222.
- H+ [extracellular space] + L-leucine [extracellular space] <-> H+ [cytosol] + L-leucine [cytosol]. L-leucine reversible transport via proton symport, encoded by HMPREF0262_RS02690. MetaNetX MNXR3223.
- H+ [extracellular space] + L-lysine [cytosol] <-> H+ [cytosol] + L-lysine [extracellular space]. L-lysine transport out via proton antiport reversible, encoded by HMPREF0262_RS02725. MetaNetX MNXR3355.
- Maltose [extracellular space] + Phosphoenolpyruvate [cytosol] -> Maltose 6-phosphate [cytosol] + Pyruvate [cytosol]. maltose transport via PEP:Pyr PTS, encoded by HMPREF0262_RS13585. MetaNetX MNXR3404.
- D-Mannose [extracellular space] + Phosphoenolpyruvate [cytosol] -> D-Mannose 6-phosphate [cytosol] + Pyruvate [cytosol]. D-mannose transport via PEP:Pyr PTS, encoded by HMPREF0262_RS13585. MetaNetX MNXR3429.
- ATP [cytosol] + H2O [cytosol] + L-methionyl-L-alanine [extracellular space] -> ADP [cytosol] + H+ [cytosol] + L-methionyl-L-alanine [cytosol] + phosphate [cytosol]. L-methionyl-L-alanine transport via ABC system, encoded by HMPREF0262_RS02245. MetaNetX MNXR79907.
- H+ [extracellular space] + L-methionine [extracellular space] <-> H+ [cytosol] + L-methionine [cytosol]. L-methionine reversible transport via proton symport, no gene assigned.
- ATP [cytosol] + H2O [cytosol] + magnesium [extracellular space] -> ADP [cytosol] + H+ [cytosol] + magnesium [cytosol] + phosphate [cytosol]. magnesium transport via ABC system (EC 3.6.3.2), no gene assigned. MetaNetX MNXR3513.
- D-Mannitol [extracellular space] + Phosphoenolpyruvate [cytosol] -> D-Mannitol 1-phosphate [cytosol] + Pyruvate [cytosol]. mannitol transport via PEP:Pyr PTS, encoded by HMPREF0262_RS13585. MetaNetX MNXR38088.
- H+ [extracellular space] + Mn2+ [extracellular space] -> H+ [cytosol] + Mn2+ [cytosol]. manganese transport in via proton symport, no gene assigned. MetaNetX MNXR69476.
- H+ [extracellular space] + Sodium [cytosol] <-> H+ [cytosol] + Sodium [extracellular space]. Sodium Proton Antiporter (H:Na Is 1:1), encoded by (HMPREF0262_RS04165 or HMPREF0262_RS02860) or (HMPREF0262_RS04165 or HMPREF0262_RS02860). MetaNetX MNXR101803.
- Ammonium [extracellular space] <-> Ammonium [cytosol]. Transport of Ammonium ion (EC 3.2.1.18), no gene assigned. MetaNetX MNXR82602.
- NMN [extracellular space] -> NMN [cytosol]. NMN permease, encoded by HMPREF0262_RS06475. MetaNetX MNXR3830.
- O2 [extracellular space] -> O2 [cytosol]. O2 transport in via diffusion, no gene assigned.
- H+ [extracellular space] + octadecanoate (n-C18:0) [extracellular space] -> H+ [cytosol] + octadecanoate (n-C18:0) [cytosol]. Octadecanoate transport via proton symport, no gene assigned. MetaNetX MNXR3943.
- ATP [cytosol] + H2O [cytosol] + Lead [cytosol] -> ADP [cytosol] + H+ [cytosol] + Lead [extracellular space] + phosphate [cytosol]. Lead (Pb+2) ABC transporter, encoded by HMPREF0262_RS13335 or HMPREF0262_RS10315 or HMPREF0262_RS09705. MetaNetX MNXR94339.
- H+ [extracellular space] + L-phenylalanine [extracellular space] <-> H+ [cytosol] + L-phenylalanine [cytosol]. L-phenylalanine reversible transport via proton symport, no gene assigned. MetaNetX MNXR29122.
- ATP [cytosol] + H2O [cytosol] + phosphate [extracellular space] -> ADP [cytosol] + H+ [cytosol] + 2 phosphate [cytosol]. phosphate transport via ABC system (EC 3.6.3.27), encoded by HMPREF0262_RS08815 or (HMPREF0262_RS07640 or HMPREF0262_RS08175 or HMPREF0262_RS12870 or HMPREF0262_RS01915 or HMPREF0262_RS11575 or HMPREF0262_RS09590) or HMPREF0262_RS08820 or HMPREF0262_RS08825 or HMPREF0262_RS08830. MetaNetX MNXR4293.
- H+ [extracellular space] + phosphate [extracellular space] -> H+ [cytosol] + phosphate [cytosol]. PIt6b irreversible, encoded by HMPREF0262_RS12815 or HMPREF0262_RS04220.
- 3 Sodium [extracellular space] + phosphate [extracellular space] -> 3 Sodium [cytosol] + phosphate [cytosol]. PIt7ir, encoded by HMPREF0262_RS07890 or HMPREF0262_RS09415.
- H+ [extracellular space] + (R)-Pantothenate [extracellular space] <-> H+ [cytosol] + (R)-Pantothenate [cytosol]. Pantothenate reversible transport via proton symport, no gene assigned. MetaNetX MNXR4363.
- H+ [cytosol] + Diphosphate [cytosol] -> H+ [extracellular space] + Diphosphate [extracellular space]. Diphosphate export via proton symport, encoded by HMPREF0262_RS04220 or HMPREF0262_RS12815. MetaNetX MNXR29077.
- Sodium [extracellular space] + L-proline [extracellular space] -> Sodium [cytosol] + L-proline [cytosol]. Na+/Proline-L Symporter, encoded by HMPREF0262_RS08060. MetaNetX MNXR103197.
- ATP [cytosol] + H2O [cytosol] + Putrescine [extracellular space] -> ADP [cytosol] + H+ [cytosol] + phosphate [cytosol] + Putrescine [cytosol]. Putrescine-ABC transport (EC 3.6.3.31), encoded by HMPREF0262_RS03985 or HMPREF0262_RS03975 or HMPREF0262_RS03990 or HMPREF0262_RS03980. MetaNetX MNXR29076.
- H+ [extracellular space] + Riboflavin [extracellular space] <-> H+ [cytosol] + Riboflavin [cytosol]. riboflavin transport in via proton symport reversible, encoded by HMPREF0262_RS03300. MetaNetX MNXR4624.
- Phosphoenolpyruvate [cytosol] + Salicin [extracellular space] -> Pyruvate [cytosol] + Salicin 6-phosphate [cytosol]. salicin transport via PEP:Pyr PTS, encoded by HMPREF0262_RS13585. MetaNetX MNXR55898.
- Phosphoenolpyruvate [cytosol] + D-glucitol [extracellular space] -> Pyruvate [cytosol] + D-Sorbitol 6-phosphate [cytosol]. D sorbitol transport via PEPPyr PTS, encoded by HMPREF0262_RS13585. MetaNetX MNXR4785.
- H+ [extracellular space] + L-serine [extracellular space] <-> H+ [cytosol] + L-serine [cytosol]. L-serine reversible transport via proton symport, no gene assigned. MetaNetX MNXR104352.
- H+ [extracellular space] + sulfate [extracellular space] <-> H+ [cytosol] + sulfate [cytosol]. sulfate transport in via proton symport, no gene assigned. MetaNetX MNXR4870.
- ATP [cytosol] + H2O [cytosol] + Spermidine [extracellular space] -> ADP [cytosol] + H+ [cytosol] + phosphate [cytosol] + Spermidine [cytosol]. spermidine transport via ABC system (EC 3.6.3.31), encoded by HMPREF0262_RS03975 or HMPREF0262_RS03980 or HMPREF0262_RS03990 or HMPREF0262_RS03985. MetaNetX MNXR29075.
- Succinate [cytosol] <-> Succinate [extracellular space]. Succinate transport via diffusion, no gene assigned.
- Phosphoenolpyruvate [cytosol] + Sucrose [extracellular space] -> Pyruvate [cytosol] + Sucrose 6-phosphate [cytosol]. sucrose transport via PEP:Pyr PTS (EC 2.7.1.69), encoded by HMPREF0262_RS13585. MetaNetX MNXR4963.
- H+ [extracellular space] + Thymidine [extracellular space] <-> H+ [cytosol] + Thymidine [cytosol]. Thymidine Transport in via Proton Symport Reversible, no gene assigned. MetaNetX MNXR5042.
- ATP [cytosol] + H2O [cytosol] + Thiamin [extracellular space] -> ADP [cytosol] + H+ [cytosol] + phosphate [cytosol] + Thiamin [cytosol]. thiamine transport via ABC system, encoded by HMPREF0262_RS06280. MetaNetX MNXR5051.
- Phosphoenolpyruvate [cytosol] + Trehalose [extracellular space] -> Pyruvate [cytosol] + alpha,alpha-Trehalose 6-phosphate [cytosol]. trehalose transport via PEP:Pyr PTS (EC 2.7.1.69), encoded by HMPREF0262_RS13585. MetaNetX MNXR5126.
- H+ [extracellular space] + L-tryptophan [extracellular space] <-> H+ [cytosol] + L-tryptophan [cytosol]. L-tryptophan reversible transport via proton symport, no gene assigned. MetaNetX MNXR5145.
- ATP [cytosol] + H2O [cytosol] + L-valine [extracellular space] -> ADP [cytosol] + H+ [cytosol] + phosphate [cytosol] + L-valine [cytosol]. L-valine transport via ABC system, encoded by HMPREF0262_RS10385. MetaNetX MNXR5322.
- H+ [extracellular space] + L-valine [extracellular space] <-> H+ [cytosol] + L-valine [cytosol]. L-valine reversible transport via proton symport, encoded by HMPREF0262_RS02690. MetaNetX MNXR5323.
- ATP [cytosol] + Cu2+ [extracellular space] + H2O [cytosol] -> ADP [cytosol] + Cu2+ [cytosol] + H+ [cytosol] + phosphate [cytosol]. Copper transport via ABC system (EC 3.6.3.4), encoded by HMPREF0262_RS09705 or HMPREF0262_RS10315 or HMPREF0262_RS13335. MetaNetX MNXR19990.
- ATP [cytosol] + Cu2+ [cytosol] + H2O [cytosol] -> ADP [cytosol] + Cu2+ [extracellular space] + H+ [cytosol] + phosphate [cytosol]. Copper export via ATPase (EC 3.6.3, 3.6.3.4), encoded by HMPREF0262_RS10315 or HMPREF0262_RS09705 or HMPREF0262_RS13335. MetaNetX MNXR19990.
- ATP [cytosol] + H2O [cytosol] + potassium [extracellular space] -> ADP [cytosol] + H+ [cytosol] + potassium [cytosol] + phosphate [cytosol]. Potassium ABC transporter (EC 3.6.3.10, 3.6.3.12), encoded by HMPREF0262_RS13465 or HMPREF0262_RS13470 or HMPREF0262_RS13460.
- potassium [extracellular space] <-> potassium [cytosol]. potassium transport via uniport reversible (facilitated diffusion), no gene assigned. MetaNetX MNXR3189.
- H+ [extracellular space] + potassium [cytosol] -> H+ [cytosol] + potassium [extracellular space]. potassium proton antiporter irreversible, encoded by HMPREF0262_RS12790.
- H+ [extracellular space] + potassium [extracellular space] -> H+ [cytosol] + potassium [cytosol]. potassium irreversible transport  via proton symport, encoded by HMPREF0262_RS12335 or (HMPREF0262_RS12330 or HMPREF0262_RS12795).
- H+ [extracellular space] + potassium [extracellular space] + Zinc [cytosol] <-> H+ [cytosol] + potassium [cytosol] + Zinc [extracellular space]. Zinc transport out via antiport, no gene assigned. MetaNetX MNXR27629.

Subsystem: Transport, extracellular